Folate metabolism in Vibrio parahaemolyticus FORC 008
Subsystem of AGORA2 Vibrio parahaemolyticus FORC 008, a genome-scale metabolic model of Vibrio parahaemolyticus FORC 008, version 2.01. It holds 22 reactions and 20 genes.

1. 4-amino-4-deoxychorismate synthase, EC 2.6.1.85
   chorismate + L-glutamine => 4-amino-4-deoxychorismate + L-glutamate  (cytosol)
   Genes: Vibrio_parahaemolyticus_FORC_008__.RAST.CDS.230 or Vibrio_parahaemolyticus_FORC_008__.RAST.CDS.1056 or Vibrio_parahaemolyticus_FORC_008__.RAST.CDS.1129
   MetaNetX MNXR30623

2. 4-aminobenzoate synthase, EC 4.1.3.38
   4-amino-4-deoxychorismate => 4-Aminobenzoate + H+ + Pyruvate  (cytosol)
   Genes: Vibrio_parahaemolyticus_FORC_008__.RAST.CDS.963
   MetaNetX MNXR467

3. dihydropteroate synthase, EC 2.5.1.15
   2-Amino-4-hydroxy-6-hydroxymethyl-7,8-dihydropteridine + 4-Aminobenzoate => Dihydropteroate + H2O  (cytosol)
   Genes: Vibrio_parahaemolyticus_FORC_008__.RAST.CDS.563
   MetaNetX MNXR1587

4. dihydrofolate synthase, EC 6.3.2.12
   ATP + Dihydropteroate + L-glutamate => ADP + 7,8-Dihydrofolate + H+ + phosphate  (cytosol)
   Genes: Vibrio_parahaemolyticus_FORC_008__.RAST.CDS.842 and Vibrio_parahaemolyticus_FORC_008__.RAST.CDS.842
   MetaNetX MNXR32670

5. dihydrofolate reductase, EC 1.5.1.3
   7,8-Dihydrofolate + NADP+ <=> Folate + NADPH  (cytosol)
   Genes: Vibrio_parahaemolyticus_FORC_008__.RAST.CDS.2685
   MetaNetX MNXR2269

6. Dihydrofolate Reductase, EC 1.5.1.3
   7,8-Dihydrofolate + H+ + NADPH <=> NADP+ + 5,6,7,8-Tetrahydrofolate  (cytosol)
   Genes: Vibrio_parahaemolyticus_FORC_008__.RAST.CDS.2685
   Rhea 15012; KEGG R00939; MetaNetX MNXR97401

7. TetrahydrofolateL-glutamate gamma-ligase (ADP-forming), EC 6.3.2.17
   ATP + L-glutamate + 5,6,7,8-Tetrahydrofolate => ADP + H+ + phosphate + Tetrahydrofolyl-[Glu](2)  (cytosol)
   Genes: Vibrio_parahaemolyticus_FORC_008__.RAST.CDS.842 and Vibrio_parahaemolyticus_FORC_008__.RAST.CDS.842
   MetaNetX MNXR82872

8. Formate-Tetrahydrofolate Ligase, EC 6.3.2.17
   ATP + Formate + 5,6,7,8-Tetrahydrofolate => 10-Formyltetrahydrofolate + ADP + phosphate  (cytosol)
   Genes: Vibrio_parahaemolyticus_FORC_008__.RAST.CDS.3858
   MetaNetX MNXR2319

9. Folylpolyglutamate Synthetase (10Fthf), EC 6.3.2.17
   10-Formyltetrahydrofolate + ATP + 4 L-glutamate => 10-formyltetrahydrofolate-[Glu](5) + ADP + 3 H2O + H+ + phosphate  (cytosol)
   Genes: Vibrio_parahaemolyticus_FORC_008__.RAST.CDS.842 and Vibrio_parahaemolyticus_FORC_008__.RAST.CDS.842
   MetaNetX MNXR81305

10. formyltetrahydrofolate deformylase, EC 3.5.1.10
   10-Formyltetrahydrofolate + H2O => Formate + H+ + 5,6,7,8-Tetrahydrofolate  (cytosol)
   Genes: Vibrio_parahaemolyticus_FORC_008__.RAST.CDS.2188
   MetaNetX MNXR2317

11. Methenyltetrahydrofolate Cyclohydrolase, EC 3.5.4.9
   H2O + 5,10-Methenyltetrahydrofolate <=> 10-Formyltetrahydrofolate + H+  (cytosol)
   Genes: Vibrio_parahaemolyticus_FORC_008__.RAST.CDS.3858 or (Vibrio_parahaemolyticus_FORC_008__.RAST.CDS.2173 and Vibrio_parahaemolyticus_FORC_008__.RAST.CDS.2173)
   Rhea 23703; KEGG R01655; MetaNetX MNXR101748

12. dihydropteroate synthase, EC 2.5.1.15
   2-Amino-4-hydroxy-6-hydroxymethyl-7,8-dihydropteridine diphosphate + 4-Aminobenzoate => Dihydropteroate + Diphosphate  (cytosol)
   Genes: Vibrio_parahaemolyticus_FORC_008__.RAST.CDS.563
   MetaNetX MNXR69004

13. alkaline phosphatase (Dihydroneopterin), EC 3.1.3.1
   7,8-dihydroneopterin 3-triphosphate(4-) + 3 H2O => Dihydroneopterin + 2 H+ + 3 phosphate  (cytosol)
   Genes: Vibrio_parahaemolyticus_FORC_008__.RAST.CDS.3602 or Vibrio_parahaemolyticus_FORC_008__.RAST.CDS.4566 or Vibrio_parahaemolyticus_FORC_008__.RAST.CDS.867 or Vibrio_parahaemolyticus_FORC_008__.RAST.CDS.4076
   MetaNetX MNXR603

14. dihydroneopterin aldolase, EC 4.1.2.25
   Dihydroneopterin => 2-Amino-4-hydroxy-6-hydroxymethyl-7,8-dihydropteridine + glycolaldehyde  (cytosol)
   Genes: Vibrio_parahaemolyticus_FORC_008__.RAST.CDS.2637
   MetaNetX MNXR1567

15. 2-amino-4-hydroxy-6-hydroxymethyldihydropteridine diphosphokinase, EC 2.7.6.3
   2-Amino-4-hydroxy-6-hydroxymethyl-7,8-dihydropteridine + ATP => 2-Amino-4-hydroxy-6-hydroxymethyl-7,8-dihydropteridine diphosphate + AMP + H+  (cytosol)
   Genes: Vibrio_parahaemolyticus_FORC_008__.RAST.CDS.520 or Vibrio_parahaemolyticus_FORC_008__.RAST.CDS.2636
   MetaNetX MNXR55638

16. 5-Formethyltetrahydrofolate Cyclo-Ligase, EC 6.3.3.2
   5-formyltetrahydrofolate(2-) + ATP => ADP + 5,10-Methenyltetrahydrofolate + phosphate  (cytosol)
   Genes: Vibrio_parahaemolyticus_FORC_008__.RAST.CDS.438
   Rhea 10491; KEGG R02301; MetaNetX MNXR99668

17. Methylenetetrahydrofolate Dehydrogenase (NADP), EC 1.5.1.5
   5,10-Methylenetetrahydrofolate + NADP+ <=> 5,10-Methenyltetrahydrofolate + NADPH  (cytosol)
   Genes: Vibrio_parahaemolyticus_FORC_008__.RAST.CDS.2173 and Vibrio_parahaemolyticus_FORC_008__.RAST.CDS.2173
   Rhea 22815; KEGG R01220; MetaNetX MNXR101749

18. methylenetetrahydrofolate reductase NADPH2, EC 1.5.1.20
   5-Methyltetrahydrofolate + NADP+ <=> 2 H+ + 5,10-Methylenetetrahydrofolate + NADPH  (cytosol)
   Genes: Vibrio_parahaemolyticus_FORC_008__.RAST.CDS.264
   MetaNetX MNXR3645

19. GTP 7, 8-8, 9-Dihydrolase, EC 3.5.4.16
   GTP + H2O => Formamidopyrimidine nucleoside triphosphate  (cytosol)
   Genes: Vibrio_parahaemolyticus_FORC_008__.RAST.CDS.4221
   MetaNetX MNXR2834

20. Formamidopyrimidine Nucleoside Triphosphate 7, 8-8, 9-Dihydrolase, EC 3.5.4.16
   Formamidopyrimidine nucleoside triphosphate + H2O => 2,5-Diaminopyrimidine nucleoside triphosphate + Formate + H+  (cytosol)
   Genes: Vibrio_parahaemolyticus_FORC_008__.RAST.CDS.4221
   MetaNetX MNXR85297

21. GTP 7, 8-8, 9-Dihydrolase, EC 3.5.4.16
   2,5-Diaminopyrimidine nucleoside triphosphate => 2,5-Diamino-6-(5-triphosphoryl-3,4-trihydroxy-2-oxopentyl)- amino-4-oxopyrimidine  (cytosol)
   Genes: Vibrio_parahaemolyticus_FORC_008__.RAST.CDS.4221
   MetaNetX MNXR74388

22. 2-Amino-4-Hydroxy-6- (Erythro-1, 2, 3-Trihydroxypropyl) Dihydropteridine Triphosphate 7, 8-8, 9-Dihydrolase, EC 3.5.4.16
   7,8-dihydroneopterin 3-triphosphate(4-) + H2O => 2,5-Diamino-6-(5-triphosphoryl-3,4-trihydroxy-2-oxopentyl)- amino-4-oxopyrimidine  (cytosol)
   Genes: Vibrio_parahaemolyticus_FORC_008__.RAST.CDS.4221
   MetaNetX MNXR74304

Genes: Vibrio_parahaemolyticus_FORC_008__.RAST.CDS.963, Vibrio_parahaemolyticus_FORC_008__.RAST.CDS.230, Vibrio_parahaemolyticus_FORC_008__.RAST.CDS.1056, Vibrio_parahaemolyticus_FORC_008__.RAST.CDS.1129, Vibrio_parahaemolyticus_FORC_008__.RAST.CDS.3602, Vibrio_parahaemolyticus_FORC_008__.RAST.CDS.4566, Vibrio_parahaemolyticus_FORC_008__.RAST.CDS.867, Vibrio_parahaemolyticus_FORC_008__.RAST.CDS.4076, Vibrio_parahaemolyticus_FORC_008__.RAST.CDS.2685, Vibrio_parahaemolyticus_FORC_008__.RAST.CDS.842, Vibrio_parahaemolyticus_FORC_008__.RAST.CDS.2637, Vibrio_parahaemolyticus_FORC_008__.RAST.CDS.563, Vibrio_parahaemolyticus_FORC_008__.RAST.CDS.438, Vibrio_parahaemolyticus_FORC_008__.RAST.CDS.2188, Vibrio_parahaemolyticus_FORC_008__.RAST.CDS.3858, Vibrio_parahaemolyticus_FORC_008__.RAST.CDS.520, Vibrio_parahaemolyticus_FORC_008__.RAST.CDS.2636, Vibrio_parahaemolyticus_FORC_008__.RAST.CDS.264, Vibrio_parahaemolyticus_FORC_008__.RAST.CDS.2173, Vibrio_parahaemolyticus_FORC_008__.RAST.CDS.4221